One subsystem of Path2Models BMID000000140830, a genome-scale metabolic model of Ferroglobus placidus (strain DSM 10642 / AEDII12DO): 1 reaction and 3 genes.
The model assigns no subsystems; reactions are grouped by the KEGG pathway of their KEGG reaction, so a group may be only a fragment of its pathway. Arrows are two-way because the pipeline did not curate directions.

1. (1S,2R)-1-C-(indol-3-yl)glycerol 3-phosphate D-glyceraldehyde-3-phosphate-lyase, EC 4.1.2.8, 4.2.1.20
   indole + D-glyceraldehyde 3-phosphate ⇌ (1S,2R)-1-C-(indol-3-yl)glycerol 3-phosphate(2-)  (intracellular)
   Genes: trpA [Ferp_2000] or MetaCyc_GHX0_2042_MONOMER or MetaCyc_GHX0_2043_MONOMER

Subsystem: Benzoxazinoid biosynthesis